# Cardiolipin Biosynthesis CL(10:0/17:0/23:0/24:0) (SMP0178477)

Organism: Homo sapiens
Category: Metabolic

## Description
Cardiolipin (CL) is an important component of the inner mitochondrial membrane where it constitutes about 20% of the total lipid composition. It is essential for the optimal function of numerous enzymes that are involved in mitochondrial energy metabolism (Wikipedia). Cardiolipin biosynthesis occurs mainly in the mitochondria, but there also exists an alternative synthesis route for CDP-diacylglycerol that takes place in the endoplasmic reticulum. This second route may supplement this pathway. All membrane-localized enzymes are coloured dark green in the image. First, dihydroxyacetone phosphate (or glycerone phosphate) from glycolysis is used by the cytosolic enzyme glycerol-3-phosphate dehydrogenase [NAD(+)] to synthesize sn-glycerol 3-phosphate. Second, the mitochondrial outer membrane enzyme glycerol-3-phosphate acyltransferase esterifies an acyl-group to the sn-1 position of sn-glycerol 3-phosphate to form 1-acyl-sn-glycerol 3-phosphate (lysophosphatidic acid or LPA). Third, the enzyme 1-acyl-sn-glycerol-3-phosphate acyltransferase converts LPA into phosphatidic acid (PA or 1,2-diacyl-sn-glycerol 3-phosphate) by esterifying an acyl-group to the sn-2 position of the glycerol backbone. PA is then transferred to the inner mitochondrial membrane to continue cardiolipin synthesis. Fourth, magnesium-dependent phosphatidate cytidylyltransferase catalyzes the conversion of PA into CDP-diacylglycerol. Fifth, CDP-diacylglycerol--glycerol-3-phosphate 3-phosphatidyltransferase synthesizes phosphatidylglycerophosphate (PGP). Sixth, phosphatidylglycerophosphatase and protein-tyrosine phosphatase dephosphorylates PGP to form phosphatidylglycerol (PG). Last, cardiolipin synthase catalyzes the synthesis of cardiolipin by transferring a phosphatidyl group from a second CDP-diacylglycerol to PG. It requires a divalent metal cation cofactor.

## References
PMID 16678169, PMID 21173190, PMID 22409430, PMID 18238778, PMID 24549054, PMID 7772607, PMID 14702039, PMID 17974005